333849.47 (emmamglass/PATHGENN): Phenylalanine metabolism
Organism: Enterococcus faecium DO
10 reactions and 13 genes.
The model file names no subsystems; reactions are grouped by the subsystem or pathway that their identifiers have in BiGG, VMH, KEGG or MetaCyc, so a group may be only a fragment of its pathway.
Gene identifiers with a prefix, such as efc:EFAU004_00894, appear to be sequence matches in KEGG and can belong to other species.

reaction | equation | compartment | EC | gene rule | PMID
2-phenylacetamide amidohydrolase | 2-Phenylacetamide + H2O + H+ ⇌ PACT + NH3 | cytosol | 3.5.1.4 | efc:EFAU004_00894 or lagg:B0E33_10030 or vei:Veis_0353 | -
Phenylacetate-Coa Ligase | ATP + CoA + PACT → Phenylacetyl-CoA + PPi + AMP + 2 H+ | cytosol | 6.2.1.30 | dov:DSCO28_35770 or dba:Dbac_1405 | -
Phenylacetyl-Coa:Oxygen Oxidoreductase (1,2-Epoxidizing) | NADPH + O2 + H+ + Phenylacetyl-CoA → 2-(1,2-Epoxy-1,2-dihydrophenyl)acetyl-CoA + H2O + NADP | cytosol | 1.14.13.149 | pof:GS400_12190 | -
N-Benzoylglycine amidohydrolase | Hippurate + H2O ⇌ Glycine + Benzoate | cytosol | 3.5.1.32 | pphr:APZ00_02125 | -
2,3-Dehydroadipyl-Coa Hydratase | (3S)-3-Hydroxyadipyl-CoA ⇌ 5-Carboxy-2-pentenoyl-CoA + H2O | cytosol | 4.2.1.17 | dex:HWD60_13890 | -
Phenylalanine Transaminase | L-Glutamate + Phenylpyruvate ⇌ 2-Oxoglutarate + L-Phenylalanine | cytosol | 2.6.1.1, 2.6.1.5, 2.6.1.57 | thq:T2812B_07765 or mdv:C5Q96_00430 | -
Caffeoyl-CoA O-methyltransferase | Caffeoyl-CoA + S-Adenosyl-L-methionine ⇌ Feruloyl-CoA + S-Adenosyl-homocysteine + H+ | cytosol | 2.1.1.104 | bce:BC4378 | -
2-oxopent-4-enoate hydratase | Oxopent-4-enoate + H2O ⇌ 4-Hydroxy-2-oxovalerate | cytosol | 4.2.1.80 | ebw:BWG_0239 | -
4-Hydroxy-2-Oxopentanoate Pyruvate-Lyase (Acetaldehyde-Forming) | Pyruvate + Acetaldehyde ⇌ 4-Hydroxy-2-oxovalerate | cytosol | 4.1.3.39 | - | -
Acetaldehyde Dehydrogenase (Acetylating) | NAD + CoA + Acetaldehyde ⇌ NADH + Acetyl-CoA + H+ | cytosol | 1.2.1.10 | efc:EFAU004_00239 | -

Genes: efc:EFAU004_00894, lagg:B0E33_10030, vei:Veis_0353, pphr:APZ00_02125, dov:DSCO28_35770, dba:Dbac_1405, dex:HWD60_13890, thq:T2812B_07765, mdv:C5Q96_00430, bce:BC4378, ebw:BWG_0239, efc:EFAU004_00239, pof:GS400_12190